Cardiolipin Biosynthesis CL(18:4(6Z,9Z,12Z,15Z)/22:6(4Z,7Z,10Z,13Z,16Z,19Z)/18:4(6Z,9Z,12Z,15Z)/18:4(6Z,9Z,12Z,15Z)) (SMP0343052)

Organism: Mus musculus
Category: Metabolite Pathway / Metabolic

Summary:
Cardiolipin (CL) is an important component of the inner mitochondrial membrane where it constitutes about 20% of the total lipid composition. It is essential for the optimal function of numerous enzymes that are involved in mitochondrial energy metabolism (Wikipedia). Cardiolipin biosynthesis occurs mainly in the mitochondria, but there also exists an alternative synthesis route for CDP-diacylglycerol that takes place in the endoplasmic reticulum. This second route may supplement this pathway. All membrane-localized enzymes are coloured dark green in the image. First, dihydroxyacetone phosphate (or glycerone phosphate) from glycolysis is used by the cytosolic enzyme glycerol-3-phosphate dehydrogenase [NAD(+)] to synthesize sn-glycerol 3-phosphate. Second, the mitochondrial outer membrane enzyme glycerol-3-phosphate acyltransferase esterifies an acyl-group to the sn-1 position of sn-glycerol 3-phosphate to form 1-acyl-sn-glycerol 3-phosphate (lysophosphatidic acid or LPA). Third, the enzyme 1-acyl-sn-glycerol-3-phosphate acyltransferase converts LPA into phosphatidic acid (PA or 1,2-diacyl-sn-glycerol 3-phosphate) by esterifying an acyl-group to the sn-2 position of the glycerol backbone. PA is then transferred to the inner mitochondrial membrane to continue cardiolipin synthesis. Fourth, magnesium-dependent phosphatidate cytidylyltransferase catalyzes the conversion of PA into CDP-diacylglycerol. Fifth, CDP-diacylglycerol--glycerol-3-phosphate 3-phosphatidyltransferase synthesizes phosphatidylglycerophosphate (PGP). Sixth, phosphatidylglycerophosphatase and protein-tyrosine phosphatase dephosphorylates PGP to form phosphatidylglycerol (PG). Last, cardiolipin synthase catalyzes the synthesis of cardiolipin by transferring a phosphatidyl group from a second CDP-diacylglycerol to PG. It requires a divalent metal cation cofactor.

Reactions among these elements:
1. Dihydroxyacetone phosphate + NADH => Glycerol 3-phosphate + NAD; catalysed by Glycerol-3-phosphate dehydrogenase [NAD(+)], cytoplasmic (Gpd1)
2. Stearidonoyl-CoA + Glycerol 3-phosphate => Coenzyme A + LysoPA(18:4(6Z,9Z,12Z,15Z)/0:0); catalysed by Glycerol-3-phosphate acyltransferase (Gpam)
3. LysoPA(18:4(6Z,9Z,12Z,15Z)/0:0) + Docosahexaenoyl-CoA => Coenzyme A + PA(18:4(6Z,9Z,12Z,15Z)/22:6(4Z,7Z,10Z,13Z,16Z,19Z)); catalysed by 1-Acyl-sn-glycerol-3-phosphate acyltransferase epsilon

Proteins:
Glycerol-3-phosphate dehydrogenase [NAD(+)], cytoplasmic (Gpd1, P13707); Glycerol-3-phosphate dehydrogenase [NAD(+)], cytoplasmic (Gpd1, Q5DTS5); 1-Acyl-sn-glycerol-3-phosphate acyltransferase epsilon (Agpat5, Q9D1E8); 1-acyl-sn-glycerol-3-phosphate acyltransferase epsilon (Agpat5, Q8CGN6); Phosphatidate cytidylyltransferase 2 (Cds2, Q99L43); Phosphatidate cytidylyltransferase 2 (Cds2, Q6NSU1); CDP-diacylglycerol--glycerol-3-phosphate 3-phosphatidyltransferase, mitochondrial (Pgs1, Q8BHF7); CDP-diacylglycerol--glycerol-3-phosphate 3-phosphatidyltransferase, mitochondrial (Pgs1, Q8R4R7); Phosphatidylglycerophosphatase and protein-tyrosine phosphatase 1 (Ptpmt1, Q66GT5); Phosphatidylglycerophosphatase and protein-tyrosine phosphatase 1 (Ptpmt1, Q9D622); Glycerol-3-phosphate acyltransferase; Cardiolipin synthase

Genes in the diagram:
Gpam, Crls1

Metabolites:
Coenzyme A; Cytidine monophosphate; Cytidine triphosphate; Dihydroxyacetone phosphate; Docosahexaenoyl-CoA; Glycerol 3-phosphate; Hydrogen Ion; LysoPA(18:4(6Z,9Z,12Z,15Z)/0:0); NAD; NADH; PA(18:4(6Z,9Z,12Z,15Z)/22:6(4Z,7Z,10Z,13Z,16Z,19Z)); PG(16:0/16:0); Phosphate; Pyrophosphate; Stearidonoyl-CoA; Water

References:
PMID 3027100, PMID 3755721, PMID 3015943, PMID 1721057, PMID 16682971, PMID 16141072